Pathway: Lysosome - Cupriavidus sp. EM10
KEGG pathway cupe04142
Organism: Cupriavidus sp. EM10 (Prokaryotes > Bacteria > Betaproteobacteria > Cupriavidus)
Genes are placed on KEGG's reference pathway by orthology. The organism may not use every step.
Only part of this genome's gene assignments is listed here.
Class: Cellular Processes > Transport and catabolism

Genes:
KLP38_22795: glycoside hydrolase family 2 protein [K01192; EC 3.2.1.25]
